One subsystem of halo_keggmodel_40 (Halo-GEM), a genome-scale metabolic model of an organism that the file does not name: 4 reactions and 2 genes.

1. Cortolone:NAD+ oxidoreductase, EC 1.1.1.53
   NADH + H+ + Tetrahydrocortisone => NAD+ + Cortolone  (system)
   Genes: g2736 or g3283
   Note: Included by getKEGGModelFromOrganism (using HMMs)

2. Cortol:NAD+ oxidoreductase, EC 1.1.1.53
   NADH + H+ + Urocortisol => NAD+ + Cortol  (system)
   Genes: g2736 or g3283
   Note: Included by getKEGGModelFromOrganism (using HMMs)

3. 3alpha,20alpha,21-Trihydroxy-5beta-pregnane-11-one:NAD+ oxidoreductase, EC 1.1.1.53
   NADH + H+ + 3alpha,21-Dihydroxy-5beta-pregnane-11,20-dione => NAD+ + 3alpha,20alpha,21-Trihydroxy-5beta-pregnan-11-one  (system)
   Genes: g2736 or g3283
   Note: Included by getKEGGModelFromOrganism (using HMMs)

4. Pregnanediol:NAD+ oxidoreductase, EC 1.1.1.53
   NAD+ + Pregnanediol <=> NADH + H+ + Pregnanolone  (system)
   Genes: g2736 or g3283
   Note: Included by getKEGGModelFromOrganism (using HMMs)

Subsystem: Steroid hormone biosynthesis